Caenorhabditis_elegans_metabolic_network_model_iCEL1273 (LewisLabUCSD/celegans_reconciliation): Mitochondrial fatty acid beta oxidation
Organism: Caenorhabditis elegans
18 reactions and 20 genes.

- CoA + H2O + NAD+ + FAD + Octadecenoyl-CoA (n-C18:1CoA) → Acetyl-CoA + H+ + FADH2 + NADH + Palmitoleyl-coA in the mitochondria. Beta oxidation of oleic acid (mitochondrial), encoded by (acdh-7 or acdh-8 or acdh-10 or acdh-12) and ((ech-6 or ech-7) or (ech-1.2 [T08B2.7] or ech-1.1 [ech-1]) or ech-3) and ((ech-1.2 [T08B2.7] or ech-1.1 [ech-1]) or (B0272.3 or F54C8.1 or ech-8 or ech-9 or hacd-1)) and (hadb-1 [B0303.3] or acaa-2 [F53A2.7]).
- 4 CoA + 4 H2O + 4 NAD+ + 3 FAD + Palmitoleyl-coA → 4 Acetyl-CoA + 4 H+ + 3 FADH2 + 4 NADH + Octanoyl-CoA (n-C8:0CoA) in the mitochondria. Beta oxidation of palmitoleic acid (mitochondrial), encoded by (acdh-7 or acdh-8 or acdh-10 or acdh-12) and (ech-4 or B0272.4) and ((ech-6 or ech-7) or (ech-1.2 [T08B2.7] or ech-1.1 [ech-1]) or ech-3) and ((ech-1.2 [T08B2.7] or ech-1.1 [ech-1]) or (B0272.3 or F54C8.1 or ech-8 or ech-9 or hacd-1)) and (hadb-1 [B0303.3] or acaa-2 [F53A2.7]).
- 5 CoA + 5 H2O + 5 NAD+ + 4 FAD + Vaccenyl coenzyme A → 5 Acetyl-CoA + 5 H+ + 4 FADH2 + 5 NADH + Octanoyl-CoA (n-C8:0CoA) in the mitochondria. Beta oxidation of vaccenic acid (mitochondrial), encoded by (acdh-7 or acdh-8 or acdh-10 or acdh-12) and (ech-4 or B0272.4) and ((ech-6 or ech-7) or (ech-1.2 [T08B2.7] or ech-1.1 [ech-1]) or ech-3) and ((ech-1.2 [T08B2.7] or ech-1.1 [ech-1]) or (B0272.3 or F54C8.1 or ech-8 or ech-9 or hacd-1)) and (hadb-1 [B0303.3] or acaa-2 [F53A2.7]).
- 2 CoA + 2 H2O + 2 NAD+ + 2 FAD + linoleic coenzyme A → 2 Acetyl-CoA + 2 H+ + 2 FADH2 + 2 NADH + Intermediary fatty acid C14:2 in the mitochondria. Beta oxidation of linoleic acid (mitochondrial), encoded by (acdh-7 or acdh-8 or acdh-10 or acdh-12) and ((ech-6 or ech-7) or (ech-1.2 [T08B2.7] or ech-1.1 [ech-1]) or ech-3) and ((ech-1.2 [T08B2.7] or ech-1.1 [ech-1]) or (B0272.3 or F54C8.1 or ech-8 or ech-9 or hacd-1)) and (hadb-1 [B0303.3] or acaa-2 [F53A2.7]).
- 3 CoA + 3 H2O + 3 NAD+ + 2 FAD + NADPH + Intermediary fatty acid C14:2 → 3 Acetyl-CoA + 2 H+ + 2 FADH2 + 3 NADH + NADP+ + Octanoyl-CoA (n-C8:0CoA) in the mitochondria. Beta oxidation of intermediary fatty acid C14:2 (mitochondrial), encoded by (acdh-7 or acdh-8 or acdh-10 or acdh-12) and (ech-4 or B0272.4) and (decr-1.2 or decr-1.3) and ((ech-6 or ech-7) or (ech-1.2 [T08B2.7] or ech-1.1 [ech-1]) or ech-3) and ((ech-1.2 [T08B2.7] or ech-1.1 [ech-1]) or (B0272.3 or F54C8.1 or ech-8 or ech-9 or hacd-1)) and (hadb-1 [B0303.3] or acaa-2 [F53A2.7]).
- 2 CoA + 2 H2O + 2 NAD+ + 2 FAD + dihomo-gamma-linolenyl coenzyme A → 2 Acetyl-CoA + 2 H+ + 2 FADH2 + 2 NADH + Intermediary fatty acid C16:3 in the mitochondria. Beta oxidation of eicosatrieonic acid (mitochondrial), encoded by (acdh-7 or acdh-8 or acdh-10 or acdh-12) and ((ech-6 or ech-7) or (ech-1.2 [T08B2.7] or ech-1.1 [ech-1]) or ech-3) and ((ech-1.2 [T08B2.7] or ech-1.1 [ech-1]) or (B0272.3 or F54C8.1 or ech-8 or ech-9 or hacd-1)) and (hadb-1 [B0303.3] or acaa-2 [F53A2.7]).
- CoA + H2O + NAD+ + NADPH + FAD + Intermediary fatty acid C16:3 → Acetyl-CoA + FADH2 + NADH + NADP+ + Intermediary fatty acid C14:2 in the mitochondria. Beta oxidation of intermediary fatty acid C16:3 (mitochondrial), encoded by (acdh-7 or acdh-8 or acdh-10 or acdh-12) and (ech-4 or B0272.4) and (decr-1.2 or decr-1.3) and ((ech-6 or ech-7) or (ech-1.2 [T08B2.7] or ech-1.1 [ech-1]) or ech-3) and ((ech-1.2 [T08B2.7] or ech-1.1 [ech-1]) or (B0272.3 or F54C8.1 or ech-8 or ech-9 or hacd-1)) and (hadb-1 [B0303.3] or acaa-2 [F53A2.7]).
- 2 CoA + 2 H2O + 2 NAD+ + FAD + C20:4-CoA → 2 Acetyl-CoA + 2 H+ + FADH2 + 2 NADH + Intermediary fatty acid C16:3 in the mitochondria. Beta oxidation of arachidonic acid (mitochondrial), encoded by (acdh-7 or acdh-8 or acdh-10 or acdh-12) and (ech-4 or B0272.4) and ((ech-6 or ech-7) or (ech-1.2 [T08B2.7] or ech-1.1 [ech-1]) or ech-3) and ((ech-1.2 [T08B2.7] or ech-1.1 [ech-1]) or (B0272.3 or F54C8.1 or ech-8 or ech-9 or hacd-1)) and (hadb-1 [B0303.3] or acaa-2 [F53A2.7]).
- 2 CoA + 2 H2O + 2 NAD+ + 2 FAD + eicosatetranoyl coenzyme A → 2 Acetyl-CoA + 2 H+ + 2 FADH2 + 2 NADH + Intermediary fatty acid C16:4 in the mitochondria. Beta oxidation of eicosatetraeonic acid (mitochondrial), encoded by (acdh-7 or acdh-8 or acdh-10 or acdh-12) and ((ech-6 or ech-7) or (ech-1.2 [T08B2.7] or ech-1.1 [ech-1]) or ech-3) and ((ech-1.2 [T08B2.7] or ech-1.1 [ech-1]) or (B0272.3 or F54C8.1 or ech-8 or ech-9 or hacd-1)) and (hadb-1 [B0303.3] or acaa-2 [F53A2.7]).
- 4 CoA + 4 H2O + 4 NAD+ + 3 FAD + 2 NADPH + Intermediary fatty acid C16:4 → 4 Acetyl-CoA + 2 H+ + 3 FADH2 + 4 NADH + 2 NADP+ + Intermediary fatty acid C8:1 in the mitochondria. Beta oxidation of intermediary fatty acid C16:4 (mitochondrial), encoded by (acdh-7 or acdh-8 or acdh-10 or acdh-12) and (ech-4 or B0272.4) and (decr-1.2 or decr-1.3) and ((ech-6 or ech-7) or (ech-1.2 [T08B2.7] or ech-1.1 [ech-1]) or ech-3) and ((ech-1.2 [T08B2.7] or ech-1.1 [ech-1]) or (B0272.3 or F54C8.1 or ech-8 or ech-9 or hacd-1)) and (hadb-1 [B0303.3] or acaa-2 [F53A2.7]).
- 2 CoA + 2 H2O + 2 NAD+ + FAD + Intermediary fatty acid C8:1 → 2 Acetyl-CoA + 2 H+ + FADH2 + 2 NADH + Butanoyl-CoA in the mitochondria. Beta oxidation of intermediary fatty acid fa8p1n3, encoded by (acdh-7 or acdh-8 or acdh-10) and (ech-4 or B0272.4) and ((ech-6 or ech-7) or (ech-1.2 [T08B2.7] or ech-1.1 [ech-1]) or ech-3) and ((ech-1.2 [T08B2.7] or ech-1.1 [ech-1]) or (B0272.3 or F54C8.1 or ech-8 or ech-9 or hacd-1)) and (hadb-1 [B0303.3] or acaa-2 [F53A2.7]).
- 2 CoA + 2 H2O + 2 NAD+ + FAD + timnodonyl coenzyme A → 2 Acetyl-CoA + 2 H+ + FADH2 + 2 NADH + Intermediary fatty acid C16:4 in the mitochondria. Beta oxidation of eicosapentanoic acid (mitochondrial), encoded by (acdh-7 or acdh-8 or acdh-10 or acdh-12) and (ech-4 or B0272.4) and ((ech-6 or ech-7) or (ech-1.2 [T08B2.7] or ech-1.1 [ech-1]) or ech-3) and ((ech-1.2 [T08B2.7] or ech-1.1 [ech-1]) or (B0272.3 or F54C8.1 or ech-8 or ech-9 or hacd-1)) and (hadb-1 [B0303.3] or acaa-2 [F53A2.7]).
- CoA + H2O + NAD+ + FAD + Fatty acyl (C17:iso) coa → Acetyl-CoA + H+ + FADH2 + NADH + Fatty acyl (C15:iso) coa in the mitochondria. Beta oxidation of fa17p0iso (mitochondrial), encoded by (acdh-7 or acdh-8 or acdh-10 or acdh-12) and ((ech-6 or ech-7) or (ech-1.2 [T08B2.7] or ech-1.1 [ech-1]) or ech-3) and ((ech-1.2 [T08B2.7] or ech-1.1 [ech-1]) or (B0272.3 or F54C8.1 or ech-8 or ech-9 or hacd-1)) and (hadb-1 [B0303.3] or acaa-2 [F53A2.7]).
- 3 CoA + 3 H2O + 3 NAD+ + 3 FAD + Fatty acyl (C15:iso) coa → 3 Acetyl-CoA + 3 H+ + 3 FADH2 + 3 NADH + Fatty acyl (C9:iso) coa in the mitochondria. Beta oxidation of fa15p0iso (mitochondrial), encoded by (acdh-7 or acdh-8 or acdh-10 or acdh-12) and ((ech-6 or ech-7) or (ech-1.2 [T08B2.7] or ech-1.1 [ech-1]) or ech-3) and ((ech-1.2 [T08B2.7] or ech-1.1 [ech-1]) or (B0272.3 or F54C8.1 or ech-8 or ech-9 or hacd-1)) and (hadb-1 [B0303.3] or acaa-2 [F53A2.7]).
- 2 CoA + 2 H2O + 2 NAD+ + 2 FAD + Fatty acyl (C9:iso) coa → 2 Acetyl-CoA + 2 H+ + 2 FADH2 + 2 NADH + Isovaleryl-CoA in the mitochondria. Beta oxidation of fa9p0iso, encoded by (acdh-7 or acdh-8 or acdh-10) and ((ech-6 or ech-7) or (ech-1.2 [T08B2.7] or ech-1.1 [ech-1]) or ech-3) and ((ech-1.2 [T08B2.7] or ech-1.1 [ech-1]) or (B0272.3 or F54C8.1 or ech-8 or ech-9 or hacd-1)) and (hadb-1 [B0303.3] or acaa-2 [F53A2.7]).
- CoA + H2O + NAD+ + FAD + cis-11,12-methyleneoctadecanoyl coa → Acetyl-CoA + H+ + FADH2 + NADH + cis-9,10-methylenehexadecanoyl coa in the mitochondria. Beta oxidation of fa19c11 (mitochondrial), encoded by (acdh-7 or acdh-8 or acdh-10 or acdh-12) and ((ech-6 or ech-7) or (ech-1.2 [T08B2.7] or ech-1.1 [ech-1]) or ech-3) and ((ech-1.2 [T08B2.7] or ech-1.1 [ech-1]) or (B0272.3 or F54C8.1 or ech-8 or ech-9 or hacd-1)) and (hadb-1 [B0303.3] or acaa-2 [F53A2.7]).
- 3 CoA + 3 H2O + 3 NAD+ + 3 FAD + cis-9,10-methylenehexadecanoyl coa → 3 Acetyl-CoA + 3 H+ + 3 FADH2 + 3 NADH + cis-3,4-methylenedecanoyl coa in the mitochondria. Beta oxidation of fa17c9 (mitochondrial), encoded by (acdh-7 or acdh-8 or acdh-10 or acdh-12) and ((ech-6 or ech-7) or (ech-1.2 [T08B2.7] or ech-1.1 [ech-1]) or ech-3) and ((ech-1.2 [T08B2.7] or ech-1.1 [ech-1]) or (B0272.3 or F54C8.1 or ech-8 or ech-9 or hacd-1)) and (hadb-1 [B0303.3] or acaa-2 [F53A2.7]).
- CoA + H2O + NAD+ + FAD + Stearoyl-CoA (n-C18:0CoA) → Acetyl-CoA + H+ + FADH2 + NADH + Palmitoyl-CoA (n-C16:0CoA) in the mitochondria. Beta oxidation of stcoa (mitochondrial), encoded by (acdh-7 or acdh-8 or acdh-10 or acdh-12) and ((ech-6 or ech-7) or (ech-1.2 [T08B2.7] or ech-1.1 [ech-1]) or ech-3) and ((ech-1.2 [T08B2.7] or ech-1.1 [ech-1]) or (B0272.3 or F54C8.1 or ech-8 or ech-9 or hacd-1)) and (hadb-1 [B0303.3] or acaa-2 [F53A2.7]).

Genes: acdh-7, acdh-8, acdh-10, acdh-12, ech-4, B0272.4, ech-6, ech-7, ech-1.2, ech-1.1, ech-3, B0272.3, F54C8.1, ech-8, ech-9, hacd-1, hadb-1, acaa-2, decr-1.2, decr-1.3